Staphylococcus_intermedius_ATCC_27335 (opencobra/cobratoolbox): Squalene and cholesterol synthesis
Organism: Staphylococcus intermedius
6 reactions and 8 genes.

reaction | equation | compartment | EC | gene rule | PMID
Hydroxymethylglutaryl CoA reductase (ir) | 2 proton + 2 Nicotinamide adenine dinucleotide - reduced + Hydroxymethylglutaryl-CoA => 2 Nicotinamide adenine dinucleotide + Coenzyme A + (R)-mevalonate | cytosol | - | g.31991.CDS.223 | -
mevalonate kinase (atp) cytosol | ATP + (R)-mevalonate => proton + ADP + (R)-5-phosphonatomevalonate(3-) | cytosol | - | g.31991.CDS.514 or g.31991.CDS.1577 | -
phosphomevalonate kinase, cytosol | ATP + (R)-5-phosphonatomevalonate(3-) => ADP + (R)-5-Diphosphomevalonate | cytosol | - | g.31991.CDS.949 | -
diphosphomevalonate decarboxylase, cytosol | ATP + (R)-5-Diphosphomevalonate => ADP + hydrogenphosphate + carbon dioxide + Isopentenyl diphosphate | cytosol | - | g.31991.CDS.848 | -
isopentenyl-diphosphate D-isomerase | Isopentenyl diphosphate <=> Dimethylallyl diphosphate | cytosol | 5.3.3.2 | g.31991.CDS.953 or g.31991.CDS.4 | -
Hydroxymethylglutaryl CoA synthase | proton + Coenzyme A + Hydroxymethylglutaryl-CoA <=> Water + Acetoacetyl-CoA + Acetyl-CoA | cytosol | 2.3.3.10 | g.31991.CDS.508 | -

Genes: g.31991.CDS.848, g.31991.CDS.223, g.31991.CDS.508, g.31991.CDS.953, g.31991.CDS.4, g.31991.CDS.514, g.31991.CDS.1577, g.31991.CDS.949